Cardiolipin Biosynthesis CL(i-13:0/18:2(9Z,11Z)/22:0/24:0) (SMP0242203)

Organism: Homo sapiens
Category: Metabolite Pathway / Metabolic

Summary:
Cardiolipin (CL) is an important component of the inner mitochondrial membrane where it constitutes about 20% of the total lipid composition. It is essential for the optimal function of numerous enzymes that are involved in mitochondrial energy metabolism (Wikipedia). Cardiolipin biosynthesis occurs mainly in the mitochondria, but there also exists an alternative synthesis route for CDP-diacylglycerol that takes place in the endoplasmic reticulum. This second route may supplement this pathway. All membrane-localized enzymes are coloured dark green in the image. First, dihydroxyacetone phosphate (or glycerone phosphate) from glycolysis is used by the cytosolic enzyme glycerol-3-phosphate dehydrogenase [NAD(+)] to synthesize sn-glycerol 3-phosphate. Second, the mitochondrial outer membrane enzyme glycerol-3-phosphate acyltransferase esterifies an acyl-group to the sn-1 position of sn-glycerol 3-phosphate to form 1-acyl-sn-glycerol 3-phosphate (lysophosphatidic acid or LPA). Third, the enzyme 1-acyl-sn-glycerol-3-phosphate acyltransferase converts LPA into phosphatidic acid (PA or 1,2-diacyl-sn-glycerol 3-phosphate) by esterifying an acyl-group to the sn-2 position of the glycerol backbone. PA is then transferred to the inner mitochondrial membrane to continue cardiolipin synthesis. Fourth, magnesium-dependent phosphatidate cytidylyltransferase catalyzes the conversion of PA into CDP-diacylglycerol. Fifth, CDP-diacylglycerol--glycerol-3-phosphate 3-phosphatidyltransferase synthesizes phosphatidylglycerophosphate (PGP). Sixth, phosphatidylglycerophosphatase and protein-tyrosine phosphatase dephosphorylates PGP to form phosphatidylglycerol (PG). Last, cardiolipin synthase catalyzes the synthesis of cardiolipin by transferring a phosphatidyl group from a second CDP-diacylglycerol to PG. It requires a divalent metal cation cofactor.

Reactions among these elements:
1. Dihydroxyacetone phosphate + NADH => Glycerol 3-phosphate + NAD; catalysed by Glycerol-3-phosphate dehydrogenase [NAD(+)], cytoplasmic (GPD1)
2. Isotridecanoyl-CoA + Glycerol 3-phosphate => Coenzyme A + LysoPA(i-13:0/0:0); catalysed by Glycerol-3-phosphate acyltransferase (GPAM)
3. LysoPA(i-13:0/0:0) + (9Z,11Z)-Octadecadienoyl-CoA => PA(i-13:0/18:2(9Z,11Z)) + Coenzyme A; catalysed by 1-Acyl-sn-glycerol-3-phosphate acyltransferase epsilon (AGPAT5)
4. Cytidine triphosphate + PA(i-13:0/18:2(9Z,11Z)) => Pyrophosphate + CDP-DG(i-13:0/18:2(9Z,11Z)); catalysed by Phosphatidate cytidylyltransferase 2 (CDS2)
5. CDP-DG(i-13:0/18:2(9Z,11Z)) + Glycerol 3-phosphate => PGP(i-13:0/18:2(9Z,11Z)) + Cytidine monophosphate; catalysed by CDP-diacylglycerol--glycerol-3-phosphate 3-phosphatidyltransferase, mitochondrial (PGS1)

Proteins:
Glycerol-3-phosphate dehydrogenase [NAD(+)], cytoplasmic (GPD1, P21695); 1-Acyl-sn-glycerol-3-phosphate acyltransferase epsilon (AGPAT5, Q9NUQ2); Phosphatidate cytidylyltransferase 2 (CDS2, O95674); CDP-diacylglycerol--glycerol-3-phosphate 3-phosphatidyltransferase, mitochondrial (PGS1, Q32NB8); Phosphatidylglycerophosphatase and protein-tyrosine phosphatase 1 (PTPMT1, Q8WUK0); Cardiolipin synthase (CRLS1, Q9UJA2); Glycerol-3-phosphate acyltransferase

Genes in the diagram:
GPAM

Metabolites:
(9Z,11Z)-Octadecadienoyl-CoA; CDP-DG(22:0/24:0); CDP-DG(i-13:0/18:2(9Z,11Z)); Coenzyme A; Cytidine monophosphate; Cytidine triphosphate; Dihydroxyacetone phosphate; Glycerol 3-phosphate; Hydrogen Ion; Isotridecanoyl-CoA; LysoPA(i-13:0/0:0); NAD; NADH; PA(i-13:0/18:2(9Z,11Z)); PG(16:0/16:0); PGP(i-13:0/18:2(9Z,11Z)); Phosphate; Pyrophosphate; Water

References:
PMID 16678169, PMID 21173190, PMID 22409430, PMID 16460752, PMID 24549054, PMID 7772607, PMID 14702039, PMID 17974005